Organism: Homo sapiens
Category: Metabolite Pathway / Metabolic

Description
A triglyceride (TG, triacylglycerol, TAG, or triacylglyceride) is an ester derived from glycerol and three fatty acids. Triglycerides are the main constituents of body fat in humans and other animals, as well as vegetable fat. They are also present in the blood to enable the bidirectional transference of adipose fat and blood glucose from the liver, and are a major component of human skin oils. (Wikipedia) De novo biosynthesis of triglycerides is also known as the phosphatidic acid pathway, and it is mainly associated with the liver and adipose tissue. All membrane-localized enzymes are coloured dark green in the image. First, dihydroxyacetone phosphate (or glycerone phosphate) from glycolysis is used by the cytosolic enzyme glycerol-3-phosphate dehydrogenase [NAD(+)] to synthesize sn-glycerol 3-phosphate. Second, the mitochondrial outer membrane enzyme glycerol-3-phosphate acyltransferase esterifies an acyl-group to the sn-1 position of sn-glycerol 3-phosphate to form 1-acyl-sn-glycerol 3-phosphate (lysophosphatidic acid or LPA). The next three steps are localized to the endoplasmic reticulum membrane. The enzyme 1-acyl-sn-glycerol-3-phosphate acyltransferase converts LPA into phosphatidic acid (1,2-diacyl-sn-glycerol 3-phosphate) by esterifying an acyl-group to the sn-2 position of the glycerol backbone. Next, magnesium-dependent phosphatidate phosphatase catalyzes the conversion of phosphatidic acid into diacylglycerol. Last, the enzyme diacylglycerol O-acyltransferase synthesizes triacylglycerol from diacylglycerol and a fatty acyl-CoA.

Reactions and transport
1. NADH + Dihydroxyacetone phosphate + Hydrogen Ion => NAD + Glycerol 3-phosphate; catalysed by Glycerol-3-phosphate dehydrogenase [NAD(+)], cytoplasmic (GPD1)
2. gamma-Linolenoyl-CoA + Glycerol 3-phosphate => Coenzyme A + LPA(18:3(6Z,9Z,12Z)/0:0); catalysed by Glycerol-3-phosphate acyltransferase 1, mitochondrial (GPAM)
3. LPA(18:3(6Z,9Z,12Z)/0:0) + Stearidonoyl-CoA => Coenzyme A + PA(18:3(6Z,9Z,12Z)/18:4(6Z,9Z,12Z,15Z)); catalysed by 1-acyl-sn-glycerol-3-phosphate acyltransferase alpha (AGPAT1)
4. Water + PA(18:3(6Z,9Z,12Z)/18:4(6Z,9Z,12Z,15Z)) => DG(18:3(6Z,9Z,12Z)/18:4(6Z,9Z,12Z,15Z)/0:0) + Phosphate; catalysed by Phosphatidate phosphatase LPIN1 (LPIN1)
5. Osbondoyl-CoA + DG(18:3(6Z,9Z,12Z)/18:4(6Z,9Z,12Z,15Z)/0:0) => Coenzyme A + TG(18:3(6Z,9Z,12Z)/18:4(6Z,9Z,12Z,15Z)/22:5(4Z,7Z,10Z,13Z,16Z)); catalysed by Diacylglycerol O-acyltransferase 1 (DGAT1)

Linked pathways
Glycolysis via Dihydroxyacetone phosphate

Proteins
Glycerol-3-phosphate acyltransferase 1, mitochondrial (GPAM, Q9HCL2); Glycerol-3-phosphate dehydrogenase [NAD(+)], cytoplasmic (GPD1, P21695); 1-acyl-sn-glycerol-3-phosphate acyltransferase alpha (AGPAT1, Q99943); Diacylglycerol O-acyltransferase 1 (DGAT1, O75907); Phosphatidate phosphatase LPIN1 (LPIN1, Q14693)

Metabolites
Coenzyme A; DG(18:3(6Z,9Z,12Z)/18:4(6Z,9Z,12Z,15Z)/0:0); Dihydroxyacetone phosphate; Glycerol 3-phosphate; Hydrogen Ion; LPA(18:3(6Z,9Z,12Z)/0:0); NAD; NADH; Osbondoyl-CoA; PA(18:3(6Z,9Z,12Z)/18:4(6Z,9Z,12Z,15Z)); Phosphate; Stearidonoyl-CoA; TG(18:3(6Z,9Z,12Z)/18:4(6Z,9Z,12Z,15Z)/22:5(4Z,7Z,10Z,13Z,16Z)); Water; gamma-Linolenoyl-CoA

References
PMID 18238778, PMID 21873652, PMID 16214399, PMID 8944226, PMID 24549054, PMID 7772607, PMID 14702039, PMID 17974005

Pathway: De Novo Triacylglycerol Biosynthesis TG(18:3(6Z,9Z,12Z)/18:4(6Z,9Z,12Z,15Z)/22:5(4Z,7Z,10Z,13Z,16Z)) (SMP0024670, PW025545)